Bile acid synthesis in an organism or community that the file does not name
Subsystem of BC03_78 (blhansen/GEM_method_review), a genome-scale metabolic model of an organism or community that the file does not name. It holds 8 reactions and 9 genes.
The model file names no subsystems; reactions are grouped by the subsystem or pathway that their identifiers have in BiGG, VMH, KEGG or MetaCyc, so a group may be only a fragment of its pathway.

1. Xanthosine-5-phosphate:ammonia ligase (AMP-forming) Purine metabolism EC:6.3.4.1
   ATP(4-) + ammonium + 5'-xanthylate(2-) => AMP(2-) + GMP(2-) + 2 proton + diphosphate(3-)  (cytoplasm)
   Genes: HGNC:4378

2. RE2638
   lithocholate + ATP(4-) + glycine <=> glycolithocholate + AMP(2-) + proton + diphosphate(3-)  (cytoplasm)
   Genes: HGNC:932

3. 3alpha,7alpha-Dihydroxy-5beta-cholestane:NADP+ oxidoreductase (B-specific); 3alpha,7alpha-Dihydroxy-5beta-cholestane:NADP+ oxidoreductase Bile acid biosynthesis EC:1.1.1.50
   NADP(3-) + 5beta-cholestane-3alpha,7alpha-diol <=> proton + NADPH(4-) + 7alpha-hydroxy-5beta-cholestan-3-one  (cytoplasm)
   Genes: HGNC:387

4. RE1807
   water + NADP(3-) + 3alpha,7alpha-dihydroxy-5beta-cholestan-26-al <=> 3alpha,7alpha-dihydroxy-5beta-cholestan-26-oic acid + 2 proton + NADPH(4-)  (cytoplasm)

5. 3alpha,7alpha-Dihydroxy-5beta-cholestan-26-al:NAD+ oxidoreductase Bile acid biosynthesis EC:1.2.1.3
   water + NAD(1-) + 3alpha,7alpha-dihydroxy-5beta-cholestan-26-al <=> 3alpha,7alpha-dihydroxy-5beta-cholestan-26-oic acid + 2 proton + NADH(2-)  (cytoplasm)
   Genes: HGNC:403 or HGNC:407 or HGNC:412 or HGNC:877

6. RE3346
   2 proton + NADH(2-) + 3alpha,7alpha,12alpha-trihydroxy-5beta-cholestan-26-oic acid <=> water + NAD(1-) + 3alpha,7alpha,12alpha-trihydroxy-5beta-cholestan-26-al  (cytoplasm)
   Genes: HGNC:405 or HGNC:412

7. RE2626
   water + NADP(3-) + 3alpha,7alpha,12alpha-trihydroxy-5beta-cholestan-26-al <=> 2 proton + NADPH(4-) + 3alpha,7alpha,12alpha-trihydroxy-5beta-cholestan-26-oic acid  (cytoplasm)

8. RE2625
   NAD(1-) + 5beta-cholestane-3alpha,7alpha,12alpha,26-tetrol <=> proton + NADH(2-) + 3alpha,7alpha,12alpha-trihydroxy-5beta-cholestan-26-al  (mitochondrion)
   Genes: HGNC:2605

Genes: HGNC:4378, HGNC:403, HGNC:407, HGNC:412, HGNC:877, HGNC:387, HGNC:2605, HGNC:932, HGNC:405